Glycolysis/gluconeogenesis in Mycolicibacterium fortuitum
Subsystem of Mycobacterium_fortuitum_subsp_fortuitum_DSM_46621 (opencobra/cobratoolbox), a genome-scale metabolic model of Mycolicibacterium fortuitum. It holds 29 reactions and 75 genes.

reaction | equation | compartment | EC | gene rule | PMID
ALCD2x: alcohol dehydrogenase (ethanol) | NAD+ + ethanol <=> NADH + H+ + acetaldehyde | cytosol | 1.1.1.1, 1.1.1.71 | (g.25575.CDS.938 or g.25575.CDS.74 or g.25575.CDS.5843 or g.25575.CDS.5985 or g.25575.CDS.5038 or g.25575.CDS.2960 or g.25575.CDS.2424 or g.25575.CDS.1302 or g.25575.CDS.1018 or g.25575.CDS.194 or g.25575.CDS.372 or g.25575.CDS.1100 or g.25575.CDS.5086 or g.25575.CDS.280 or g.25575.CDS.327 or g.25575.CDS.508 or g.25575.CDS.3131 or g.25575.CDS.4726) or (g.25575.CDS.5843 or g.25575.CDS.74 or g.25575.CDS.938 or g.25575.CDS.5038 or g.25575.CDS.5985 or g.25575.CDS.1018 or g.25575.CDS.194 or g.25575.CDS.372 or g.25575.CDS.1302 or g.25575.CDS.2424 or g.25575.CDS.2960 or g.25575.CDS.5086 or g.25575.CDS.1100 or g.25575.CDS.280 or g.25575.CDS.3131 or g.25575.CDS.508 or g.25575.CDS.327 or g.25575.CDS.4726) | -
ALDD2x: aldehyde dehydrogenase (acetaldehyde, NAD) | H2O + NAD+ + acetaldehyde => NADH + 2 H+ + acetate | cytosol | 1.2.1.3, 1.2.1.5 | g.25575.CDS.3968 or g.25575.CDS.481 or g.25575.CDS.1653 or g.25575.CDS.471 or g.25575.CDS.5464 or g.25575.CDS.5244 or g.25575.CDS.2874 or g.25575.CDS.472 or g.25575.CDS.483 or g.25575.CDS.4234 or g.25575.CDS.5724 or g.25575.CDS.5177 or g.25575.CDS.764 or g.25575.CDS.1200 or g.25575.CDS.3027 or g.25575.CDS.3122 or g.25575.CDS.338 or g.25575.CDS.1581 or g.25575.CDS.1102 | -
ACS: acetyl-CoA synthetase | CoA + ATP + acetate => Acetyl-CoA + AMP + Diphosphate | cytosol | 6.2.1.1 | g.25575.CDS.5100 or g.25575.CDS.3621 or g.25575.CDS.4591 | -
THMPPC: Thiamin diphosphate carboxylase | Thiamine diphosphate + acetaldehyde <=> Hydroxy ethyl Thiamin diphosphate | cytosol | - | g.25575.CDS.4742 or g.25575.CDS.4742 | -
ENO: enolase | D-Glycerate 2-phosphate <=> H2O + Phosphoenolpyruvate | cytosol | 4.2.1.11 | 1214102.3.peg.4842 | -
PYK: pyruvate kinase | H+ + ADP + Phosphoenolpyruvate => ATP + pyruvate | cytosol | 2.7.1.40 | g.25575.CDS.5763 | -
FRUK: fructose-1-phosphate kinase | ATP + D-Fructose 1-phosphate => H+ + ADP + D-Fructose 1,6-bisphosphate | cytosol | 2.7.1.56 | 1214102.3.peg.2242 | -
FBA: fructose-bisphosphate aldolase | D-Fructose 1,6-bisphosphate <=> Dihydroxyacetone phosphate + Glyceraldehyde 3-phosphate | cytosol | 4.1.2.13 | 1214102.3.peg.2351 or 1214102.3.peg.3500 | -
TPI: triose-phosphate isomerase | Dihydroxyacetone phosphate <=> Glyceraldehyde 3-phosphate | cytosol | 5.3.1.1 | 1214102.3.peg.1044 | -
GAPD: glyceraldehyde-3-phosphate dehydrogenase | NAD+ + phosphate + Glyceraldehyde 3-phosphate <=> NADH + H+ + 3-Phospho-D-glyceroyl phosphate | cytosol | 1.2.1.12, 1.2.1.59 | 1214102.3.peg.1042 | -
DPGM: Diphosphoglyceromutase | 3-Phospho-D-glyceroyl phosphate <=> H+ + 2,3-bisphosphonato-D-glycerate(5-) | cytosol | 5.4.2.4 | g.25575.CDS.1041 or g.25575.CDS.1525 | -
GAPD_NADP: D-Glyceraldehyde-3-phosphate:NADP+ oxidoreductase(phosphorylating) | NADP+ + phosphate + Glyceraldehyde 3-phosphate <=> H+ + NADPH + 3-Phospho-D-glyceroyl phosphate | cytosol | - | 1214102.3.peg.1432 | -
PGK: phosphoglycerate kinase | ATP + 3-Phospho-D-glycerate <=> ADP + 3-Phospho-D-glyceroyl phosphate | cytosol | 2.7.2.3 | 1214102.3.peg.1043 | -
FBP: fructose-bisphosphatase | H2O + D-Fructose 1,6-bisphosphate => phosphate + D-Fructose 6-phosphate | cytosol | 3.1.3.11 | 1214102.3.peg.3575 | -
G6PI3: beta-D-Glucose 6-phosphate ketol-isomerase | beta-D-glucose 6-phosphate <=> D-Fructose 6-phosphate | cytosol | 5.3.1.9 | g.25575.CDS.5557 | -
PFK: phosphofructokinase | ATP + D-Fructose 6-phosphate => H+ + ADP + D-Fructose 1,6-bisphosphate | cytosol | 2.7.1.11 | 1214102.3.peg.1709 | -
PGI: glucose-6-phosphate isomerase | D-Glucose 6-phosphate <=> D-Fructose 6-phosphate | cytosol | 5.3.1.9 | 1214102.3.peg.5181 | -
GALM1r: aldose 1-epimerase (glucose), reversible | beta D-glucose <=> D-glucose | cytosol | - | g.25575.CDS.4359 | -
GLKKpppi: Polyphosphate glucokinase (EC 2.7.1.63) | triphosphate(5-) + D-glucose => H+ + Diphosphate + D-Glucose 6-phosphate | cytosol | - | 1214102.3.peg.2463 | -
G6PI: alpha-D-Glucose 6-phosphate ketol-isomerase | D-Glucose 6-phosphate <=> beta-D-glucose 6-phosphate | cytosol | 5.1.3.15, 5.3.1.9 | g.25575.CDS.5557 | -
PGMT2: phosphoglucomutase | beta D-Glucose 1-phosphate <=> beta-D-glucose 6-phosphate | cytosol | - | g.25575.CDS.3481 or g.25575.CDS.3481 | -
PGMT: phosphoglucomutase | D-Glucose 1-phosphate <=> D-Glucose 6-phosphate | cytosol | 5.4.2.2, 5.4.2.5, 5.4.2.8 | g.25575.CDS.1156 or g.25575.CDS.3481 | -
HEX1: hexokinase (D-glucose:ATP) | ATP + D-glucose => H+ + ADP + D-Glucose 6-phosphate | cytosol | 2.7.1.1, 2.7.1.2 | 1214102.3.peg.1088 | -
GLGC: glucose-1-phosphate adenylyltransferase | H+ + ATP + D-Glucose 1-phosphate => Diphosphate + ADP alpha-D-glucoside(2-) | cytosol | 2.7.7.27 | unknown gene and g.25575.CDS.5923 | -
HEXb: ATPD-glucose 6-phosphotransferase | ATP + beta D-glucose => H+ + ADP + beta-D-glucose 6-phosphate | cytosol | - | g.25575.CDS.1146 | -
PDHc: pyruvate dehydrogenase (dihydrolipoamide dehydrogenase) | NAD+ + dihydrolipoamide => NADH + H+ + lipoamide | cytosol | - | (g.25575.CDS.4954 or g.25575.CDS.1936) or (g.25575.CDS.1223 or g.25575.CDS.4156) | -
PEPCK: Phosphoenolpyruvate carboxykinase (GTP) | GTP + Oxaloacetate => CO2 + Phosphoenolpyruvate + GDP | cytosol | - | 1214102.3.peg.5112 | -
PFK_2: Phosphofructokinase | ATP + D-Tagatose 6-phosphate => H+ + ADP + D-Tagatose 1,6-biphosphate | cytosol | 2.7.1.11, 2.7.1.144, 2.7.1.56 | (g.25575.CDS.2907 and unknown gene) or g.25575.CDS.1009 or g.25575.CDS.3223 | -
PGM: phosphoglycerate mutase | D-Glycerate 2-phosphate <=> 3-Phospho-D-glycerate | cytosol | 5.4.2.1, 5.4.2.11, 5.4.2.12 | 1214102.3.peg.1770 or 1214102.3.peg.3052 or 1214102.3.peg.391 or 1214102.3.peg.5771 | -